Peptidoglycan biosynthesis - Corynebacterium ulcerans 210931
KEGG pathway cuq00550
Organism: Corynebacterium ulcerans 210931 (Prokaryotes > Bacteria > Actinomycetota > Corynebacterium)
Projected from a reference pathway through KEGG orthologs, so not all of it need apply to this organism.
Class: Metabolism > Glycan biosynthesis and metabolism

Reactions:
* UDP-N-acetyl-alpha-D-glucosamine => UDP-N-acetyl-3-(1-carboxyvinyl)-D-glucosamine. Phosphoenolpyruvate + UDP-N-acetyl-alpha-D-glucosamine <=> UDP-N-acetyl-3-(1-carboxyvinyl)-D-glucosamine + Orthophosphate (R00660, EC 2.5.1.7). Catalysed by UDP-N-acetylglucosamine 1-carboxyvinyltransferase: murA (Cul210931_1774).
* UDP-N-acetyl-3-(1-carboxyvinyl)-D-glucosamine => UDP-N-acetylmuramate. UDP-N-acetylmuramate + NAD+ <=> UDP-N-acetyl-3-(1-carboxyvinyl)-D-glucosamine + NADH + H+ (R03191, EC 1.3.1.98). Catalysed by UDP-N-acetylmuramate dehydrogenase: murB (Cul210931_0302).
* UDP-N-acetylmuramate => UDP-N-acetylmuramoyl-L-alanine. ATP + UDP-N-acetylmuramate + L-Alanine <=> ADP + Orthophosphate + UDP-N-acetylmuramoyl-L-alanine (R03193, EC 6.3.2.8). Catalysed by UDP-N-acetylmuramate--alanine ligase: murC (Cul210931_1467).
* UDP-N-acetylmuramoyl-L-alanine => UDP-N-acetylmuramoyl-L-alanyl-D-glutamate. ATP + UDP-N-acetylmuramoyl-L-alanine + D-Glutamate <=> ADP + Orthophosphate + UDP-N-acetylmuramoyl-L-alanyl-D-glutamate (R02783, EC 6.3.2.9). Catalysed by UDP-N-acetylmuramoylalanine--D-glutamate ligase: murD2 (Cul210931_1470).
* UDP-N-acetylmuramoyl-L-alanyl-gamma-D-glutamyl-L-lysine + D-Alanyl-D-alanine => UDPMurNAc(oyl-L-Ala-D-gamma-Glu-L-Lys-D-Ala-D-Ala). ATP + UDP-N-acetylmuramoyl-L-alanyl-gamma-D-glutamyl-L-lysine + D-Alanyl-D-alanine <=> ADP + Orthophosphate + UDPMurNAc(oyl-L-Ala-D-gamma-Glu-L-Lys-D-Ala-D-Ala) (R04573, EC 6.3.2.10). Catalysed by UDP-N-acetylmuramoyl-tripeptide--D-alanyl-D-alanine ligase: murF (Cul210931_1472).
* UDPMurNAc(oyl-L-Ala-D-gamma-Glu-L-Lys-D-Ala-D-Ala) + di-trans,poly-cis-Undecaprenyl phosphate => MurAc(oyl-L-Ala-D-gamma-Glu-L-Lys-D-Ala-D-Ala)-diphospho-undecaprenol. UDPMurNAc(oyl-L-Ala-D-gamma-Glu-L-Lys-D-Ala-D-Ala) + di-trans,poly-cis-Undecaprenyl phosphate <=> UMP + MurAc(oyl-L-Ala-D-gamma-Glu-L-Lys-D-Ala-D-Ala)-diphospho-undecaprenol (R05629, EC 2.7.8.13). Catalysed by phospho-N-acetylmuramoyl-pentapeptide-transferase: mraY (Cul210931_1471).
* MurAc(oyl-L-Ala-D-gamma-Glu-L-Lys-D-Ala-D-Ala)-diphospho-undecaprenol => Undecaprenyl-diphospho-N-acetylmuramoyl-(N-acetylglucosamine)-L-alanyl-gamma-D-glutamyl-L-lysyl-D-alanyl-D-alanine. MurAc(oyl-L-Ala-D-gamma-Glu-L-Lys-D-Ala-D-Ala)-diphospho-undecaprenol + UDP-N-acetyl-alpha-D-glucosamine <=> Undecaprenyl-diphospho-N-acetylmuramoyl-(N-acetylglucosamine)-L-alanyl-gamma-D-glutamyl-L-lysyl-D-alanyl-D-alanine + UDP (R05662, EC 2.4.1.227). Catalysed by UDP-N-acetylglucosamine--N-acetylmuramyl-(pentapeptide) pyrophosphoryl-undecaprenol N-acetylglucosamine transferase: murG (Cul210931_1468).
* Undecaprenyl-diphospho-N-acetylmuramoyl-(N-acetylglucosamine)-L-alanyl-gamma-D-glutamyl-L-lysyl-D-alanyl-D-alanine => Undecaprenyl-diphospho-N-acetylmuramoyl-(N-acetylglucosamine)-L-alanyl-D-isoglutaminyl-L-lysyl-D-alanyl-D-alanine. ATP + Undecaprenyl-diphospho-N-acetylmuramoyl-(N-acetylglucosamine)-L-alanyl-gamma-D-glutamyl-L-lysyl-D-alanyl-D-alanine + Ammonia <=> ADP + Orthophosphate + Undecaprenyl-diphospho-N-acetylmuramoyl-(N-acetylglucosamine)-L-alanyl-D-isoglutaminyl-L-lysyl-D-alanyl-D-alanine (R05030, EC 6.3.5.13). Catalysed by lipid II isoglutaminyl synthase (glutamine-hydrolysing): cobQ1 (Cul210931_0210); lipid II isoglutaminyl synthase (glutamine-hydrolysing): murD1 (Cul210931_0211).
* UDP-N-acetylmuramoyl-L-alanyl-D-glutamate => UDP-N-acetylmuramoyl-L-alanyl-gamma-D-glutamyl-meso-2,6-diaminopimelate. ATP + UDP-N-acetylmuramoyl-L-alanyl-D-glutamate + meso-2,6-Diaminoheptanedioate <=> ADP + Orthophosphate + UDP-N-acetylmuramoyl-L-alanyl-gamma-D-glutamyl-meso-2,6-diaminopimelate (R02788, EC 6.3.2.13). Catalysed by UDP-N-acetylmuramoyl-L-alanyl-D-glutamate--2,6-diaminopimelate ligase: murE (Cul210931_1473).
* UDP-N-acetylmuramoyl-L-alanyl-gamma-D-glutamyl-meso-2,6-diaminopimelate + D-Alanyl-D-alanine => UDP-N-acetylmuramoyl-L-alanyl-D-glutamyl-6-carboxy-L-lysyl-D-alanyl-D-alanine. ATP + UDP-N-acetylmuramoyl-L-alanyl-gamma-D-glutamyl-meso-2,6-diaminopimelate + D-Alanyl-D-alanine <=> ADP + Orthophosphate + UDP-N-acetylmuramoyl-L-alanyl-D-glutamyl-6-carboxy-L-lysyl-D-alanyl-D-alanine (R04617, EC 6.3.2.10). Catalysed by UDP-N-acetylmuramoyl-tripeptide--D-alanyl-D-alanine ligase: murF.
* UDP-N-acetylmuramoyl-L-alanyl-D-glutamyl-6-carboxy-L-lysyl-D-alanyl-D-alanine + di-trans,poly-cis-Undecaprenyl phosphate => Undecaprenyl-diphospho-N-acetylmuramoyl-L-alanyl-D-glutamyl-meso-2,6-diaminopimeloyl-D-alanyl-D-alanine. UDP-N-acetylmuramoyl-L-alanyl-D-glutamyl-6-carboxy-L-lysyl-D-alanyl-D-alanine + di-trans,poly-cis-Undecaprenyl phosphate <=> UMP + Undecaprenyl-diphospho-N-acetylmuramoyl-L-alanyl-D-glutamyl-meso-2,6-diaminopimeloyl-D-alanyl-D-alanine (R05630, EC 2.7.8.13). Catalysed by phospho-N-acetylmuramoyl-pentapeptide-transferase: mraY.
* Undecaprenyl-diphospho-N-acetylmuramoyl-L-alanyl-D-glutamyl-meso-2,6-diaminopimeloyl-D-alanyl-D-alanine => Undecaprenyl-diphospho-N-acetylmuramoyl-(N-acetylglucosamine)-L-alanyl-D-glutamyl-meso-2,6-diaminopimeloyl-D-alanyl-D-alanine. Undecaprenyl-diphospho-N-acetylmuramoyl-L-alanyl-D-glutamyl-meso-2,6-diaminopimeloyl-D-alanyl-D-alanine + UDP-N-acetyl-alpha-D-glucosamine <=> Undecaprenyl-diphospho-N-acetylmuramoyl-(N-acetylglucosamine)-L-alanyl-D-glutamyl-meso-2,6-diaminopimeloyl-D-alanyl-D-alanine + UDP (R05032, EC 2.4.1.227). Catalysed by UDP-N-acetylglucosamine--N-acetylmuramyl-(pentapeptide) pyrophosphoryl-undecaprenol N-acetylglucosamine transferase: murG.
* UDP-N-acetyl-3-(1-carboxyvinyl)-D-glucosamine => UDP-N-acetylmuramate. UDP-N-acetylmuramate + NADP+ <=> UDP-N-acetyl-3-(1-carboxyvinyl)-D-glucosamine + NADPH + H+ (R03192, EC 1.3.1.98). Catalysed by UDP-N-acetylmuramate dehydrogenase: murB.
* D-Alanine <=> D-Alanyl-D-alanine. ATP + 2 D-Alanine <=> ADP + Orthophosphate + D-Alanyl-D-alanine (R01150, EC 6.3.2.4). Catalysed by D-alanine-D-alanine ligase: ddl (Cul210931_0975).
* trans,trans-Farnesyl diphosphate => di-trans,poly-cis-Undecaprenyl diphosphate. trans,trans-Farnesyl diphosphate + 8 Isopentenyl diphosphate <=> di-trans,poly-cis-Undecaprenyl diphosphate + 8 Diphosphate (R06447, EC 2.5.1.31). Catalysed by undecaprenyl diphosphate synthase: Cul210931_1595.
* di-trans,poly-cis-Undecaprenyl diphosphate => di-trans,poly-cis-Undecaprenyl phosphate. di-trans,poly-cis-Undecaprenyl diphosphate + H2O <=> di-trans,poly-cis-Undecaprenyl phosphate + Orthophosphate (R05627, EC 3.6.1.27). Catalysed by undecaprenyl-diphosphatase: uppP (Cul210931_1116); undecaprenyl-diphosphatase: Cul210931_2130.

Other genes on the map:
* ftsI (Cul210931_1474): Penicillin-binding protein [K03587; EC 3.4.16.4]
* pbpA (Cul210931_0050): Penicillin-binding protein A [K05364]
* dacA (Cul210931_0518): D-alanyl-D-alanine carboxypeptidase [K07258; EC 3.4.16.4]
* pbp4 (Cul210931_1941): D-alanyl-D-alanine carboxypeptidase [K07259; EC 3.4.16.4, 3.4.21.-]
